De Novo Triacylglycerol Biosynthesis TG(20:3(5Z,8Z,11Z)/16:0/22:4(7Z,10Z,13Z,16Z)) (SMP0023031, PW023906)

Organism: Homo sapiens
Category: Metabolic

Description:
A triglyceride (TG, triacylglycerol, TAG, or triacylglyceride) is an ester derived from glycerol and three fatty acids. Triglycerides are the main constituents of body fat in humans and other animals, as well as vegetable fat. They are also present in the blood to enable the bidirectional transference of adipose fat and blood glucose from the liver, and are a major component of human skin oils. (Wikipedia) De novo biosynthesis of triglycerides is also known as the phosphatidic acid pathway, and it is mainly associated with the liver and adipose tissue. All membrane-localized enzymes are coloured dark green in the image. First, dihydroxyacetone phosphate (or glycerone phosphate) from glycolysis is used by the cytosolic enzyme glycerol-3-phosphate dehydrogenase [NAD(+)] to synthesize sn-glycerol 3-phosphate. Second, the mitochondrial outer membrane enzyme glycerol-3-phosphate acyltransferase esterifies an acyl-group to the sn-1 position of sn-glycerol 3-phosphate to form 1-acyl-sn-glycerol 3-phosphate (lysophosphatidic acid or LPA). The next three steps are localized to the endoplasmic reticulum membrane. The enzyme 1-acyl-sn-glycerol-3-phosphate acyltransferase converts LPA into phosphatidic acid (1,2-diacyl-sn-glycerol 3-phosphate) by esterifying an acyl-group to the sn-2 position of the glycerol backbone. Next, magnesium-dependent phosphatidate phosphatase catalyzes the conversion of phosphatidic acid into diacylglycerol. Last, the enzyme diacylglycerol O-acyltransferase synthesizes triacylglycerol from diacylglycerol and a fatty acyl-CoA.

Reactions:
1. NADH + Dihydroxyacetone phosphate + Hydrogen Ion => NAD + Glycerol 3-phosphate; catalyst: Glycerol-3-phosphate dehydrogenase [NAD(+)], cytoplasmic (GPD1)
2. Meadoyl-CoA + Glycerol 3-phosphate => Coenzyme A + LPA(20:3(5Z,8Z,11Z)/0:0); catalyst: Glycerol-3-phosphate acyltransferase 1, mitochondrial (GPAM)
3. Palmityl-CoA + LPA(20:3(5Z,8Z,11Z)/0:0) => Coenzyme A + PA(20:3(5Z,8Z,11Z)/16:0); catalyst: 1-acyl-sn-glycerol-3-phosphate acyltransferase alpha (AGPAT1)
4. Water + PA(20:3(5Z,8Z,11Z)/16:0) => DG(20:3(5Z,8Z,11Z)/16:0/0:0) + Phosphate; catalyst: Phosphatidate phosphatase LPIN1 (LPIN1)
5. DG(20:3(5Z,8Z,11Z)/16:0/0:0) + Adrenoyl-CoA => Coenzyme A + TG(20:3(5Z,8Z,11Z)/16:0/22:4(7Z,10Z,13Z,16Z)); catalyst: Diacylglycerol O-acyltransferase 1 (DGAT1)

Linked pathways:
Glycolysis via Dihydroxyacetone phosphate

Proteins:
Glycerol-3-phosphate acyltransferase 1, mitochondrial (GPAM, Q9HCL2); Glycerol-3-phosphate dehydrogenase [NAD(+)], cytoplasmic (GPD1, P21695); 1-acyl-sn-glycerol-3-phosphate acyltransferase alpha (AGPAT1, Q99943); Diacylglycerol O-acyltransferase 1 (DGAT1, O75907); Phosphatidate phosphatase LPIN1 (LPIN1, Q14693)

Metabolites:
Adrenoyl-CoA; Coenzyme A; DG(20:3(5Z,8Z,11Z)/16:0/0:0); Dihydroxyacetone phosphate; Glycerol 3-phosphate; Hydrogen Ion; LPA(20:3(5Z,8Z,11Z)/0:0); Meadoyl-CoA; NAD; NADH; PA(20:3(5Z,8Z,11Z)/16:0); Palmityl-CoA; Phosphate; TG(20:3(5Z,8Z,11Z)/16:0/22:4(7Z,10Z,13Z,16Z)); Water

References:
PMID 18238778, PMID 21873652, PMID 16214399, PMID 8944226, PMID 24549054, PMID 7772607, PMID 14702039, PMID 17974005